A KEGG organism pathway
Organism: Streptococcus pneumoniae A026 (serotype 19F) (Prokaryotes > Bacteria > Bacilli > Streptococcus)
Genes are placed on KEGG's reference pathway by orthology. The organism may not use every step.

Reactions
- 2-Oxoadipate => Glutaryl-CoA. 2-Oxoadipate + CoA + NAD+ <=> Glutaryl-CoA + CO2 + NADH + H+ (R01933, EC 1.2.1.-). Catalysed by dihydrolipoyl dehydrogenase: T308_05535.

The pathway described above: Tryptophan metabolism - Streptococcus pneumoniae A026 (serotype 19F)
KEGG pathway spnn00380
Class: Metabolism > Amino acid metabolism
